Glutathione metabolism in Parageobacillus toebii
Subsystem of Parageobacillus_toebii_MAG_03__testmultiplegenomes_RAST_fbamodel_SEED_model (TheMEMOLab/SalmonMicrobialGenomeAtlas_SMGA), a genome-scale metabolic model of Parageobacillus toebii. It holds 3 reactions and 7 genes.
The model file names no subsystems; reactions are grouped by the subsystem or pathway that their identifiers have in BiGG, VMH, KEGG or MetaCyc, so a group may be only a fragment of its pathway.

reaction | equation | compartment | EC | gene rule | PMID
rxn00205_c0: Glutathione:hydrogen-peroxide oxidoreductase | H2O2 + 2 GSH → 2 H2O + Oxidized glutathione | cytosol_0 | 1.11.1.9 | Parageobacillus_toebii_MAG_03__testmultiplegenomes.RAST.CDS.1464 | -
rxn00350_c0: glutathione gamma glutamylaminopeptidase | H2O + GSH ⇌ L-Glutamate + Cys-Gly | cytosol_0 | 2.3.2.2, 3.4.19.13 | Parageobacillus_toebii_MAG_03__testmultiplegenomes.RAST.CDS.1915 | -
rxn00650_c0: L cysteinylglycine dipeptidase | H2O + Cys-Gly ⇌ Glycine + L-Cysteine | cytosol_0 | 3.4.11.1, 3.4.11.2, 3.4.11.23 | (Parageobacillus_toebii_MAG_03__testmultiplegenomes.RAST.CDS.1307 or Parageobacillus_toebii_MAG_03__testmultiplegenomes.RAST.CDS.6 or Parageobacillus_toebii_MAG_03__testmultiplegenomes.RAST.CDS.1418) or Parageobacillus_toebii_MAG_03__testmultiplegenomes.RAST.CDS.2268 or Parageobacillus_toebii_MAG_03__testmultiplegenomes.RAST.CDS.669 | -